# Cardiolipin Biosynthesis CL(a-13:0/i-21:0/a-17:0/i-13:0) (SMP0048216, PW049122)

Organism: Homo sapiens
Category: Disease

## Description
Cardiolipin (CL) is an important component of the inner mitochondrial membrane where it constitutes about 20% of the total lipid composition. It is essential for the optimal function of numerous enzymes that are involved in mitochondrial energy metabolism. (Wikipedia) Cardiolipin biosynthesis occurs mainly in the mitochondria, but there also exists an alternative synthesis route for CDP-diacylglycerol that takes place in the endoplasmic reticulum. This second route may supplement this pathway. All membrane-localized enzymes are coloured dark green in the image. First, dihydroxyacetone phosphate (or glycerone phosphate) from glycolysis is used by the cytosolic enzyme glycerol-3-phosphate dehydrogenase [NAD(+)] to synthesize sn-glycerol 3-phosphate. Second, the mitochondrial outer membrane enzyme glycerol-3-phosphate acyltransferase esterifies an acyl-group to the sn-1 position of sn-glycerol 3-phosphate to form 1-acyl-sn-glycerol 3-phosphate (lysophosphatidic acid or LPA). Third, the enzyme 1-acyl-sn-glycerol-3-phosphate acyltransferase converts LPA into phosphatidic acid (PA or 1,2-diacyl-sn-glycerol 3-phosphate) by esterifying an acyl-group to the sn-2 position of the glycerol backbone. PA is then transferred to the inner mitochondrial membrane to continue cardiolipin synthesis. Fourth, magnesium-dependent phosphatidate cytidylyltransferase catalyzes the conversion of PA into CDP-diacylglycerol. Fifth, CDP-diacylglycerol--glycerol-3-phosphate 3-phosphatidyltransferase synthesizes phosphatidylglycerophosphate (PGP). Sixth, phosphatidylglycerophosphatase and protein-tyrosine phosphatase dephosphorylates PGP to form phosphatidylglycerol (PG). Last, cardiolipin synthase catalyzes the synthesis of cardiolipin by transferring a phosphatidyl group from a second CDP-diacylglycerol to PG. It requires a divalent metal cation cofactor. Newly synthesized cardiolipins undergo remodeling, a process carried out by the enzyme tafazzin. A mutated tafazzin gene disrupts this post-synthetic remodeling and causes Barth syndrome (BTHS), an X-linked human disease (PMID: 16973164). BTHS patients seem to lack acyl specificity and consequently, many potential cardiolipin species can exist (PMID: 16226238).

## Proteins
Phosphatidate cytidylyltransferase 2 (CDS2, O95674); Cardiolipin synthase (CRLS1, Q9UJA2); CDP-diacylglycerol--glycerol-3-phosphate 3-phosphatidyltransferase, mitochondrial (PGS1, Q32NB8); Glycerol-3-phosphate acyltransferase 1, mitochondrial (GPAM, Q9HCL2); Glycerol-3-phosphate dehydrogenase [NAD(+)], cytoplasmic (GPD1, P21695); Phosphatidylglycerophosphatase and protein-tyrosine phosphatase 1 (PTPMT1, Q8WUK0); 1-acyl-sn-glycerol-3-phosphate acyltransferase epsilon (AGPAT5, Q9NUQ2)

## Metabolites
Anteisotridecanoyl-CoA; CDP-DG(a-13:0/i-21:0); CDP-DG(a-17:0/i-13:0); CL(a-13:0/i-21:0/a-17:0/i-13:0); Coenzyme A; Cytidine monophosphate; Cytidine triphosphate; Dihydroxyacetone phosphate; Glycerol 3-phosphate; Hydrogen Ion; Isoheneicosanoyl-CoA; LPA(a-13:0/0:0); NAD; NADH; PA(a-13:0/i-21:0); PG(a-13:0/i-21:0); PGP(a-13:0/i-21:0); Phosphate; Pyrophosphate; Water

## Reactions and transport
1. NADH + Dihydroxyacetone phosphate + Hydrogen Ion => NAD + Glycerol 3-phosphate; catalyst: Glycerol-3-phosphate dehydrogenase [NAD(+)], cytoplasmic (GPD1)
2. Anteisotridecanoyl-CoA + Glycerol 3-phosphate => Coenzyme A + LPA(a-13:0/0:0); catalyst: Glycerol-3-phosphate acyltransferase 1, mitochondrial (GPAM)
3. Isoheneicosanoyl-CoA + LPA(a-13:0/0:0) => Coenzyme A + PA(a-13:0/i-21:0); catalyst: 1-acyl-sn-glycerol-3-phosphate acyltransferase epsilon (AGPAT5)
4. Cytidine triphosphate + PA(a-13:0/i-21:0) => CDP-DG(a-13:0/i-21:0) + Pyrophosphate; catalyst: Phosphatidate cytidylyltransferase 2 (CDS2); EC 2.7.7.41
5. CDP-DG(a-13:0/i-21:0) + Glycerol 3-phosphate => Cytidine monophosphate + PGP(a-13:0/i-21:0); catalyst: CDP-diacylglycerol--glycerol-3-phosphate 3-phosphatidyltransferase, mitochondrial (PGS1); EC 2.7.8.5
6. PGP(a-13:0/i-21:0) + Water => PG(a-13:0/i-21:0) + Phosphate; catalyst: Phosphatidylglycerophosphatase and protein-tyrosine phosphatase 1 (PTPMT1)
7. PG(a-13:0/i-21:0) + CDP-DG(a-17:0/i-13:0) => Cytidine monophosphate + CL(a-13:0/i-21:0/a-17:0/i-13:0); catalyst: Cardiolipin synthase (CRLS1)

## Linked pathways
Glycolysis via Dihydroxyacetone phosphate

## References
PMID 16678169, PMID 21173190, PMID 22409430, PMID 18238778, PMID 16460752, PMID 24549054, PMID 7772607, PMID 14702039, PMID 17974005